One subsystem of 2702.96 (emmamglass/Gardnerella_Pangenome), a genome-scale metabolic model of Gardnerella vaginalis: 5 reactions and 2 genes.
The model file names no subsystems; reactions are grouped by the subsystem or pathway that their identifiers have in BiGG, VMH, KEGG or MetaCyc, so a group may be only a fragment of its pathway.
Gene identifiers with a prefix, such as sij:SCIP_1329, appear to be sequence matches in KEGG and can belong to other species.

1. (S,S)-Butane-2,3-diol:NAD+ oxidoreductase, EC 1.1.1.76
   (S,S)-2,3-Butanediol + NAD ⇌ NADH + H+ + ACTN  (cytosol)
   Genes: sij:SCIP_1329

2. Acetoin:NAD+ oxidoreductase, EC 1.1.1.-, 1.1.1.304, 1.1.1.5
   ACTN + NAD ⇌ DTYL + NADH + H+  (cytosol)
   Genes: sij:SCIP_1329

3. (R)-Acetoin:NAD+ oxidoreductase, EC 1.1.1.303
   (-)-acetoin + NAD ⇌ NADH + H+ + DTYL  (cytosol)
   Genes: sij:SCIP_1329

4. (R,R)-Butane-2,3-diol:NAD+ oxidoreductase, EC 1.1.1.4
   BDOH + NAD ⇌ NADH + H+ + ACTN  (cytosol)
   Genes: sij:SCIP_1329

5. butanal dehydrogenase, EC 1.2.1.10, 1.2.1.57, 1.2.1.87
   Butanal + NAD + CoA ⇌ NADH + H+ + Butyryl-CoA  (cytosol)
   Genes: sij:SCIP_0189

Subsystem: Butanoate metabolism